Path2Models BMID000000141026: Phosphonate and phosphinate metabolism
Organism: Methylococcus capsulatus (strain ATCC 33009 / NCIMB 11132 / Bath)
1 reaction and 1 gene.
The model assigns no subsystems; reactions are grouped by the KEGG pathway of their KEGG reaction, so a group may be only a fragment of its pathway. Arrows are two-way because the pipeline did not curate directions.

- H2O + hydrogen phosphonatoacetate(2-) ⇌ H(+) + acetate + phosphate in the intracellular. Phosphonoacetate phosphonohydrolase (EC 3.11.1.2), encoded by MCA_RS10125. KEGG R00318.